Histidine metabolism in an organism or community that the file does not name
Subsystem of bin5.fa_assembly.RAST.mdl (vicru93/Community-scale-metabolic-modelling-in-AD), a genome-scale metabolic model of an organism or community that the file does not name. It holds 11 reactions and 18 genes.
The model file names no subsystems; reactions are grouped by the subsystem or pathway that their identifiers have in BiGG, VMH, KEGG or MetaCyc, so a group may be only a fragment of its pathway.

1. 5-Amino-2-oxopentanoate:2-oxoglutarate aminotransferase, EC 2.6.1.9
   2-Oxoglutarate + L-histidinol-phosphate <-> L-Glutamate + imidazole acetol-phosphate  (cytosol)
   Genes: bin5.fa_assembly.RAST.CDS.1976_mRNA and bin5.fa_assembly.RAST.CDS.1976
   Rhea 23747; KEGG R03243; MetaNetX MNXR95852

2. Imidazole acetaldehyde:NAD+ oxidoreductase, EC 1.2.1.3
   H2O + NAD + Imidazole acetaldehyde -> NADH + 2 H+ + 4-Imidazoleacetate  (cytosol)
   Genes: bin5.fa_assembly.RAST.CDS.132_mRNA and bin5.fa_assembly.RAST.CDS.61 and bin5.fa_assembly.RAST.CDS.61_mRNA and bin5.fa_assembly.RAST.CDS.1422 and bin5.fa_assembly.RAST.CDS.1422_mRNA and bin5.fa_assembly.RAST.CDS.132 and bin5.fa_assembly.RAST.CDS.405 and bin5.fa_assembly.RAST.CDS.405_mRNA
   Rhea 31060, 31062; KEGG R04065; MetaNetX MNXR95745

3. 1-(5-phospho-D-ribosyl)-ATP:diphosphate phospho-alpha-D-ribosyl-transferase, EC 2.4.2.17
   ATP + PRPP -> Phosphoribosyl-ATP + PPi + H+  (cytosol)
   Rhea 18476; KEGG R01071; MetaNetX MNXR96132, MNXR139023

4. Phosphoribosyl-ATP pyrophosphohydrolase, EC 3.6.1.31
   H2O + Phosphoribosyl-ATP -> PPi + 2 H+ + Phosphoribosyl-AMP  (cytosol)
   Rhea 22831, 22829; KEGG R04035; MetaNetX MNXR103155, MNXR139237

5. 1-(5-phospho-D-ribosyl)-AMP 1,6-hydrolase, EC 3.5.4.19
   H2O + Phosphoribosyl-AMP <-> phosphoribosylformiminoaicar-phosphate  (cytosol)
   Genes: bin5.fa_assembly.RAST.CDS.1207_mRNA and bin5.fa_assembly.RAST.CDS.1207
   Rhea 20052, 20050; KEGG R04037; MetaNetX MNXR103154

6. N-(5'-Phospho-D-ribosylformimino)-5-amino-1- (5''-phospho-D-ribosyl)-4-imidazolecarboxamide ketol-isomerase, EC 5.3.1.16
   H+ + phosphoribosylformiminoaicar-phosphate <-> phosphoribulosylformimino-AICAR-phosphate  (cytosol)
   Genes: bin5.fa_assembly.RAST.CDS.1657_mRNA and bin5.fa_assembly.RAST.CDS.1657
   Rhea 15470, 15472; KEGG R04640; MetaNetX MNXR103169

7. Imidazole-glycerol-3-phosphate synthase, EC 4.3.2.10, 2.4.2.-, 4.1.3.-
   L-Glutamine + phosphoribulosylformimino-AICAR-phosphate -> L-Glutamate + 2 H+ + D-erythro-imidazol-glycerol-phosphate + AICAR  (cytosol)
   Genes: bin5.fa_assembly.RAST.CDS.1656_mRNA and bin5.fa_assembly.RAST.CDS.1656
   Rhea 24795, 24796; KEGG R04558; MetaNetX MNXR100811

8. D-erythro-1-(Imidazol-4-yl)glycerol 3-phosphate hydro-lyase, EC 4.2.1.19
   D-erythro-imidazol-glycerol-phosphate -> H2O + imidazole acetol-phosphate  (cytosol)
   Genes: bin5.fa_assembly.RAST.CDS.1062 and bin5.fa_assembly.RAST.CDS.1062_mRNA
   Rhea 11043, 11041; KEGG R03457; MetaNetX MNXR100813

9. L-Histidinol-phosphate phosphohydrolase, EC 3.1.3.15
   H2O + L-histidinol-phosphate -> L-Histidinol + Phosphate  (cytosol)
   Rhea 14468, 14466; KEGG R03013; MetaNetX MNXR100642

10. L-Histidinol:NAD+ oxidoreductase, EC 1.1.1.23
   NAD + L-Histidinol -> L-Histidinal + NADH + H+  (cytosol)
   Rhea 33800, 33802; KEGG R03012; MetaNetX MNXR107887

11. L-Histidinal:NAD+ oxidoreductase, EC 1.1.1.23
   H2O + NAD + L-Histidinal -> NADH + 2 H+ + L-Histidine  (cytosol)
   Rhea 33806, 33804; KEGG R01163; MetaNetX MNXR106847